OGlcnModel (HelgeMonsson/MasterThesis): Purine and Pyrimidine Biosynthesis
Organism: Escherichia coli str. K-12 substr. MG1655
29 reactions and 25 genes.
The model file names no subsystems; reactions are grouped by the subsystem or pathway that their identifiers have in BiGG, VMH, KEGG or MetaCyc, so a group may be only a fragment of its pathway.

- 5-amino-1-(5-phospho-D-ribosyl)imidazole-4-carboxylate <-> 5-phosphoribosyl-5-carboxyaminoimidazole in the cytosol. Phosphoribosylaminoimidazole carboxylase (mutase rxn) (EC 5.4.99.18), encoded by purE [b0523].
- L-Aspartate + Carbamoyl phosphate -> N-Carbamoyl-L-aspartate + H+ + Phosphate in the cytosol. Aspartate carbamoyltransferase (EC 2.1.3.2), encoded by (pyrI [b4244] and pyrB [b4245]) or pyrB [b4245].
- (S)-Dihydroorotate + H2O <-> N-Carbamoyl-L-aspartate + H+ in the cytosol. Dihydroorotase (EC 3.5.2.3), encoded by pyrC [b1062].
- ATP + L-Glutamine + H2O + UTP -> ADP + CTP + L-Glutamate + 2 H+ + Phosphate in the cytosol. CTP synthase (glutamine) (EC 6.3.4.2), encoded by pyrG [b2780].
- (S)-Dihydroorotate + Ubiquinone-8 -> Orotate + Ubiquinol-8 in the cytosol. Dihydoorotic acid dehydrogenase (quinone8), encoded by pyrD [b0945].
- Orotidine 5'-phosphate + Diphosphate <-> Orotate + 5-Phospho-alpha-D-ribose 1-diphosphate in the cytosol. Orotate phosphoribosyltransferase (EC 2.4.2.10), encoded by pyrE [b3642].
- L-Glutamine + H2O + 5-Phospho-alpha-D-ribose 1-diphosphate -> L-Glutamate + Diphosphate + 5-Phospho-beta-D-ribosylamine in the cytosol. Glutamine phosphoribosyldiphosphate amidotransferase (EC 2.4.2.14), encoded by purF [b2312].
- ATP + Glycine + 5-Phospho-beta-D-ribosylamine <-> ADP + N1-(5-Phospho-D-ribosyl)glycinamide + H+ + Phosphate in the cytosol. Phosphoribosylglycinamide synthase (EC 6.3.4.13), encoded by purD [b4005].
- 10-Formyltetrahydrofolate + N1-(5-Phospho-D-ribosyl)glycinamide <-> N2-Formyl-N1-(5-phospho-D-ribosyl)glycinamide + H+ + 5,6,7,8-Tetrahydrofolate in the cytosol. Phosphoribosylglycinamide formyltransferase (EC 2.1.2.2), encoded by purN [b2500].
- ATP + N2-Formyl-N1-(5-phospho-D-ribosyl)glycinamide + L-Glutamine + H2O -> ADP + 2-(Formamido)-N1-(5-phospho-D-ribosyl)acetamidine + L-Glutamate + H+ + Phosphate in the cytosol. Phosphoribosylformylglycinamidine synthase (EC 6.3.5.3), encoded by purL [b2557].
- ATP + 2-(Formamido)-N1-(5-phospho-D-ribosyl)acetamidine -> ADP + 5-amino-1-(5-phospho-D-ribosyl)imidazole + 2 H+ + Phosphate in the cytosol. Phosphoribosylaminoimidazole synthase (EC 6.3.3.1), encoded by purM [b2499].
- 5-amino-1-(5-phospho-D-ribosyl)imidazole + ATP + Bicarbonate -> 5-phosphoribosyl-5-carboxyaminoimidazole + ADP + H+ + Phosphate in the cytosol. Phosphoribosylaminoimidazole carboxylase (EC 6.3.4.18), encoded by purK [b0522].
- 10-Formyltetrahydrofolate + 5-Amino-1-(5-Phospho-D-ribosyl)imidazole-4-carboxamide <-> 5-Formamido-1-(5-phospho-D-ribosyl)imidazole-4-carboxamide + 5,6,7,8-Tetrahydrofolate in the cytosol. Phosphoribosylaminoimidazolecarboxamide formyltransferase (EC 2.1.2.3), encoded by purH [b4006].
- H2O + IMP <-> 5-Formamido-1-(5-phospho-D-ribosyl)imidazole-4-carboxamide in the cytosol. IMP cyclohydrolase (EC 2.1.2.3, 3.5.4.10), encoded by purH [b4006].
- ATP + Formate + N1-(5-Phospho-D-ribosyl)glycinamide -> ADP + N2-Formyl-N1-(5-phospho-D-ribosyl)glycinamide + H+ + Phosphate in the cytosol. GAR transformylase-T (EC 2.1.2, 2.1.2.-), encoded by purT [b1849].
- (S)-Dihydroorotate + Menaquinone 8 -> Menaquinol 8 + Orotate in the cytosol. Dihydroorotic acid (menaquinone-8), encoded by pyrD [b0945].
- H+ + Orotidine 5'-phosphate -> CO2 + UMP in the cytosol. Orotidine-5'-phosphate decarboxylase (EC 4.1.1.23), encoded by pyrF [b1281].
- GMP-N-?-(N-?-acetyl lysine methyl ester) 5'-phosphoramidate + H2O -> GMP + N-?-acetyl lysine methyl ester in the cytosol. Purine Nucleoside Phorphoramidase, encoded by hinT [b1103].
- GMP + 2 H+ + Nicotinamide adenine dinucleotide phosphate - reduced -> IMP + Nicotinamide adenine dinucleotide phosphate + Ammonium in the cytosol. GMP reductase (EC 1.7.1.7), encoded by guaC [b0104].
- L-Aspartate + GTP + IMP -> N6-(1,2-Dicarboxyethyl)-AMP + GDP + 2 H+ + Phosphate in the cytosol. Adenylosuccinate synthase (EC 6.3.4.4), encoded by purA [b4177].
- N6-(1,2-Dicarboxyethyl)-AMP <-> AMP + Fumarate in the cytosol. Adenylsuccinate lyase (EC 4.3.2.2), encoded by purB [b1131].
- (S)-2-[5-Amino-1-(5-phospho-D-ribosyl)imidazole-4-carboxamido]succinate <-> 5-Amino-1-(5-Phospho-D-ribosyl)imidazole-4-carboxamide + Fumarate in the cytosol. Adenylosuccinate lyase (EC 4.3.2.2), encoded by purB [b1131].
- (S)-Dihydroorotate + Fumarate -> Orotate + Succinate in the cytosol. Fumarate dependent DHORD (EC 1.3.98.1), no gene assigned.
- H2O + IMP + Nicotinamide adenine dinucleotide -> H+ + Nicotinamide adenine dinucleotide - reduced + Xanthosine 5'-phosphate in the cytosol. IMP dehydrogenase (EC 1.1.1.205), encoded by guaB [b2508].
- ATP + Ammonium + Xanthosine 5'-phosphate -> AMP + GMP + 2 H+ + Diphosphate in the cytosol. GMP synthase (EC 6.3.5.2), encoded by guaA [b2507].
- ATP + L-Glutamine + H2O + Xanthosine 5'-phosphate -> AMP + L-Glutamate + GMP + 2 H+ + Diphosphate in the cytosol. GMP synthase (EC 6.3.5.2), encoded by guaA [b2507].
- 5-amino-1-(5-phospho-D-ribosyl)imidazole-4-carboxylate + L-Aspartate + ATP -> (S)-2-[5-Amino-1-(5-phospho-D-ribosyl)imidazole-4-carboxamido]succinate + ADP + H+ + Phosphate in the cytosol. Phosphoribosylaminoimidazolesuccinocarboxamide synthase (EC 6.3.2.6), encoded by purC [b2476].
- ATP + Pseudouridine -> ADP + H+ + Pseudouridine 5 phosphate in the cytosol. Pseudouridine kinase, encoded by psuK [b2166].
- Alpha-D-Ribose 5-phosphate + Uracil <-> H2O + Pseudouridine 5 phosphate in the cytosol. YUMP synthetase, encoded by psuG [b2165].